Carboxydothermus hydrogenoformans Z-2901 SEED model (ModelSEED/ProjectNotebooks): Proline Synthesis
Organism: Carboxydothermus hydrogenoformans
4 reactions and 3 genes.

1. ATP:L-glutamate 5-phosphotransferase (rxn00179), EC 2.7.2.11
   ATP + L-Glutamate + H+ <-> ADP + L-Glutamyl 5-phosphate  (cytosol)
   Genes: peg.597

2. L-Glutamate-5-semialdehyde:NADP+ 5-oxidoreductase (phosphorylationg) (rxn02373), EC 1.2.1.41
   NADPH + L-Glutamyl 5-phosphate -> NADP + Phosphate + L-Glutamate5-semialdehyde  (cytosol)
   Genes: peg.599

3. L-Proline:NAD+ 5-oxidoreductase (rxn00929), EC 1.5.1.2
   NAD + L-Proline <-> NADH + H+ + 1-Pyrroline-5-carboxylate  (cytosol)
   Genes: peg.1773

4. L-Proline:NADP+ 5-oxidoreductase (rxn00931), EC 1.5.1.2
   NADP + L-Proline <-> NADPH + H+ + 1-Pyrroline-5-carboxylate  (cytosol)
   Genes: peg.1773